One subsystem of Carica_papaya_SEED_model (dengxiao01/model_contorl), a genome-scale metabolic model of Carica papaya: 3 reactions and 1 gene.
The model file names no subsystems; reactions are grouped by the subsystem or pathway that their identifiers have in BiGG, VMH, KEGG or MetaCyc, so a group may be only a fragment of its pathway.

1. dihydrogeranylgeranyl-diphosphate:NADP+ oxidoreductase, EC 1.3.1.-
   NADPH + H+ + Geranylgeranyl diphosphate => NADP + Dihydrogeranylgeranyl diphosphate  (stroma_0)
   Genes: evm.model.supercontig_423.4

2. tetrahydrogeranylgeranyl-diphosphate:NADP+ oxidoreductase, EC 1.3.1.-
   NADPH + H+ + Dihydrogeranylgeranyl diphosphate => NADP + Tetrahydrogeranylgeranyl diphosphate  (stroma_0)
   Genes: evm.model.supercontig_423.4

3. phytyl-diphosphate:NADP+ oxidoreductase, EC 1.3.1.-
   NADPH + H+ + Tetrahydrogeranylgeranyl diphosphate => NADP + Phytyl diphosphate  (stroma_0)
   Genes: evm.model.supercontig_423.4

Subsystem: phytyl diphosphate biosynthesis